# Biosynthesis of secondary metabolites - Anaerotignum propionicum (part 2 of 2)
KEGG pathway cpro01110
Organism: Anaerotignum propionicum (Prokaryotes > Bacteria > Clostridia > Anaerotignum)
Genes are placed on KEGG's reference pathway by orthology. The organism may not use every step.

Further reactions
trans,trans-Farnesyl diphosphate <=> di-trans,poly-cis-Undecaprenyl diphosphate. trans,trans-Farnesyl diphosphate + 8 Isopentenyl diphosphate <=> di-trans,poly-cis-Undecaprenyl diphosphate + 8 Diphosphate (R06447, EC 2.5.1.31). Catalysed by undecaprenyl diphosphate synthase: uppS_1 (CPRO_03490), uppS_2 (CPRO_15640).
Acyl-carrier protein + Malonyl-CoA <=> Malonyl-[acyl-carrier protein]. Malonyl-CoA + Acyl-carrier protein <=> CoA + Malonyl-[acyl-carrier protein] (R01626, EC 2.3.1.39). Catalysed by [acyl-carrier-protein] S-malonyltransferase: baeC (CPRO_06530).
Acetyl-CoA <=> Malonyl-CoA. ATP + Acetyl-CoA + HCO3- <=> ADP + Orthophosphate + Malonyl-CoA (R00742, EC 6.4.1.2). Catalysed by acetyl-CoA carboxylase, biotin carboxylase subunit: accC (CPRO_06580); acetyl-CoA carboxylase biotin carboxyl carrier protein: accB (CPRO_06560).
Malonyl-CoA <=> Dodecanoyl-[acyl-carrier protein]. Malonyl-CoA + Acetyl-CoA <=> Dodecanoyl-[acyl-carrier protein] (R11671). Catalysed by 3-oxoacyl-[acyl-carrier protein] reductase: fabG_1 (CPRO_06540), fabG_2 (CPRO_22720); [acyl-carrier-protein] S-malonyltransferase: baeC.
L-Aspartate <=> Oxaloacetate. L-Aspartate + 2-Oxoglutarate <=> Oxaloacetate + L-Glutamate (R00355, EC 2.6.1.1). Catalysed by aspartate aminotransferase: CPRO_07280, CPRO_24940; aspartate aminotransferase: aspC_1, aspC_2.
Pyruvate <=> Phosphoenolpyruvate. ATP + Pyruvate <=> ADP + Phosphoenolpyruvate (R00200, EC 2.7.1.40). Catalysed by pyruvate kinase: pyk (CPRO_23850).
Pyruvate <=> Acetyl-CoA. Pyruvate + CoA + NAD+ <=> Acetyl-CoA + CO2 + NADH + H+ (R00209, EC 1.2.1.104). Catalysed by dihydrolipoyl dehydrogenase: lpd_1, pdhD_1, lpd_2, pdhD_2; pyruvate dehydrogenase E2 component (dihydrolipoyllysine-residue acetyltransferase): pdhC_1 (CPRO_10470), pdhC_2 (CPRO_22120), pdhC_3 (CPRO_23380).
Pyruvate <=> Acetyl-CoA. 2 Reduced ferredoxin + Acetyl-CoA + CO2 + 2 H+ <=> 2 Oxidized ferredoxin + Pyruvate + CoA (R01196, EC 1.2.7.1, 1.2.7.11). Catalysed by pyruvate ferredoxin oxidoreductase alpha subunit: padG_2 (CPRO_10270); pyruvate ferredoxin oxidoreductase beta subunit: porB (CPRO_10280); pyruvate ferredoxin oxidoreductase delta subunit: porD_1 (CPRO_10260); pyruvate ferredoxin oxidoreductase gamma subunit: porC_2 (CPRO_10250); 2-oxoglutarate/2-oxoacid ferredoxin oxidoreductase subunit alpha: padG_1 (CPRO_08300); 2-oxoglutarate/2-oxoacid ferredoxin oxidoreductase subunit beta: korB (CPRO_08310); pyruvate-ferredoxin/flavodoxin oxidoreductase: nifJ_1 (CPRO_16190), nifJ_2 (CPRO_23920), nifJ_3 (CPRO_29790).
L-Tyrosine <=> 3-(4-Hydroxyphenyl)pyruvate. L-Tyrosine + 2-Oxoglutarate <=> 3-(4-Hydroxyphenyl)pyruvate + L-Glutamate (R00734, EC 2.6.1.1, 2.6.1.9). Catalysed by aspartate aminotransferase: CPRO_07280, CPRO_24940; histidinol-phosphate aminotransferase: hisC; aspartate aminotransferase: aspC_1, aspC_2.
Dimethylallyl diphosphate <=> tRNA containing 6-isopentenyladenosine. Dimethylallyl diphosphate + tRNA adenine <=> Diphosphate + tRNA containing 6-isopentenyladenosine (R01122, EC 2.5.1.75). Catalysed by tRNA dimethylallyltransferase: miaA (CPRO_12780).
Dimethylallyl diphosphate <=> 1-Hydroxy-2-methyl-2-butenyl 4-diphosphate. Dimethylallyl diphosphate + 2 Oxidized ferredoxin + H2O <=> 1-Hydroxy-2-methyl-2-butenyl 4-diphosphate + 2 Reduced ferredoxin + 2 H+ (R08210, EC 1.17.7.4). Catalysed by 4-hydroxy-3-methylbut-2-en-1-yl diphosphate reductase: CPRO_25380.
2-Oxoglutarate <=> Succinyl-CoA. 2 Reduced ferredoxin + Succinyl-CoA + CO2 + 2 H+ <=> 2 Oxidized ferredoxin + 2-Oxoglutarate + CoA (R01197, EC 1.2.7.11, 1.2.7.3). Catalysed by 2-oxoglutarate/2-oxoacid ferredoxin oxidoreductase subunit alpha: padG_1; 2-oxoglutarate/2-oxoacid ferredoxin oxidoreductase subunit beta: korB; 2-oxoglutarate ferredoxin oxidoreductase subunit delta: ndhI_1 (CPRO_08290); 2-oxoglutarate ferredoxin oxidoreductase subunit gamma: porC_1 (CPRO_08320).
2-Oxoglutarate <=> Succinyl-CoA. 2-Oxoglutarate + CoA + NAD+ <=> Succinyl-CoA + CO2 + NADH + H+ (R08549, EC 1.2.1.105). Catalysed by dihydrolipoyl dehydrogenase: lpd_1, pdhD_1, lpd_2, pdhD_2.
L-Glutamate <=> 2-Oxoglutarate. 2 L-Glutamate + NADP+ <=> L-Glutamine + 2-Oxoglutarate + NADPH + H+ (R00114, EC 1.4.1.13). Catalysed by glutamate synthase (NADPH) large chain: gltB_1 (CPRO_05850); glutamate synthase (NADPH) small chain: gltB_2 (CPRO_05860), gltD (CPRO_29130).
L-Glutamate <=> L-Glutamyl 5-phosphate. ATP + L-Glutamate <=> ADP + L-Glutamyl 5-phosphate (R00239, EC 2.7.2.11). Catalysed by glutamate 5-kinase: proB (CPRO_25570).
L-Glutamate <=> N-Acetyl-L-glutamate. Acetyl-CoA + L-Glutamate <=> CoA + N-Acetyl-L-glutamate (R00259, EC 2.3.1.1). Catalysed by glutamate N-acetyltransferase / amino-acid N-acetyltransferase: argJ (CPRO_00330).
N-Acetyl-L-glutamate <=> N-Acetyl-L-glutamate 5-phosphate. ATP + N-Acetyl-L-glutamate <=> ADP + N-Acetyl-L-glutamate 5-phosphate (R02649, EC 2.7.2.8). Catalysed by acetylglutamate kinase: argB (CPRO_00320).
3-Phospho-D-glycerate <=> 3-Phospho-D-glyceroyl phosphate. ATP + 3-Phospho-D-glycerate <=> ADP + 3-Phospho-D-glyceroyl phosphate (R01512, EC 2.7.2.3). Catalysed by phosphoglycerate kinase: pgk (CPRO_25050).
3-Phospho-D-glycerate <=> 3-Phosphonooxypyruvate. 3-Phospho-D-glycerate + NAD+ <=> 3-Phosphonooxypyruvate + NADH + H+ (R01513, EC 1.1.1.95). Catalysed by D-3-phosphoglycerate dehydrogenase / 2-oxoglutarate reductase: serA (CPRO_29330).
L-Serine <=> Pyruvate. L-Serine <=> Pyruvate + Ammonia (R00220, EC 4.3.1.17, 4.3.1.19). Catalysed by L-serine dehydratase: sdhA (CPRO_20460), sdhB (CPRO_20470); threonine dehydratase: tdcB (CPRO_03900).
L-Serine <=> O-Phospho-L-serine. O-Phospho-L-serine + H2O <=> L-Serine + Orthophosphate (R00582, EC 3.1.3.3). Catalysed by phosphoserine phosphatase: pspA (CPRO_25420).
O-Phospho-L-serine <=> 3-Phosphonooxypyruvate. O-Phospho-L-serine + 2-Oxoglutarate <=> 3-Phosphonooxypyruvate + L-Glutamate (R04173, EC 2.6.1.52). Catalysed by phosphoserine aminotransferase: serC (CPRO_29320).
L-Cystathionine <=> L-Homocysteine. L-Cystathionine + H2O <=> L-Homocysteine + Ammonia + Pyruvate (R01286, EC 4.4.1.13). Catalysed by cysteine-S-conjugate beta-lyase: metC (CPRO_10190).
2-(2'-Methylthio)ethylmalic acid <=> 3-(2'-Methylthio)ethylmalic acid (R08620, EC 4.2.1.170). Catalysed by 3-isopropylmalate/(R)-2-methylmalate dehydratase large subunit: dmdA.
L-Homocysteine <=> L-Methionine. S-Methyl-L-methionine + L-Homocysteine <=> 2 L-Methionine (R11063, EC 2.1.1.10). Catalysed by homocysteine S-methyltransferase: mmuM (CPRO_08710).
D-Glycerate <=> 2-Phospho-D-glycerate. D-Glycerate + ATP <=> 2-Phospho-D-glycerate + ADP (R08572, EC 2.7.1.165). Catalysed by glycerate 2-kinase: CPRO_12720.
2-Phospho-D-glycerate <=> Phosphoenolpyruvate. 2-Phospho-D-glycerate <=> Phosphoenolpyruvate + H2O (R00658, EC 4.2.1.11). Catalysed by enolase 1/2/3: eno_2 (CPRO_25010).
2-Phospho-D-glycerate <=> 3-Phospho-D-glycerate (R01518, EC 5.4.2.12). Catalysed by 2,3-bisphosphoglycerate-independent phosphoglycerate mutase: gpmI (CPRO_25020).
Ammonia <=> L-Glutamine. L-Glutamine + H2O <=> L-Glutamate + Ammonia (R00256, EC 6.3.5.5). Catalysed by carbamoyl-phosphate synthase large subunit: carB_1, carB_2; carbamoyl-phosphate synthase small subunit: carA.
L-Proline <=> (S)-1-Pyrroline-5-carboxylate. L-Proline + NAD+ <=> (S)-1-Pyrroline-5-carboxylate + NADH + H+ (R01248, EC 1.5.1.2). Catalysed by pyrroline-5-carboxylate reductase: proC (CPRO_29830).
L-Proline <=> (S)-1-Pyrroline-5-carboxylate. L-Proline + NADP+ <=> (S)-1-Pyrroline-5-carboxylate + NADPH + H+ (R01251, EC 1.5.1.2). Catalysed by pyrroline-5-carboxylate reductase: proC.
ATP + Glycerol <=> ADP + sn-Glycerol 3-phosphate (R00847, EC 2.7.1.30). Catalysed by glycerol kinase: glpK (CPRO_29150).
CDP-diacylglycerol <=> Phosphatidylserine. CDP-diacylglycerol + L-Serine <=> CMP + Phosphatidylserine (R01800, EC 2.7.8.8). Catalysed by CDP-diacylglycerol---serine O-phosphatidyltransferase: CPRO_15820.
Phosphatidylserine <=> Phosphatidylethanolamine. Phosphatidylserine <=> Phosphatidylethanolamine + CO2 (R02055, EC 4.1.1.65). Catalysed by phosphatidylserine decarboxylase: psd (CPRO_15810).
Phosphatidate <=> CDP-diacylglycerol. CTP + Phosphatidate <=> Diphosphate + CDP-diacylglycerol (R01799, EC 2.7.7.41). Catalysed by phosphatidate cytidylyltransferase: cdsA (CPRO_15630).
Phosphatidate <=> 1-Acyl-sn-glycerol 3-phosphate. Phosphatidate + CoA <=> 1-Acyl-sn-glycerol 3-phosphate + Acyl-CoA (R02241, EC 2.3.1.51). Catalysed by 1-acyl-sn-glycerol-3-phosphate acyltransferase: plsC (CPRO_25390).
1,2-Diacyl-sn-glycerol <=> Phosphatidate. ATP + 1,2-Diacyl-sn-glycerol <=> ADP + Phosphatidate (R02240, EC 2.7.1.107). Catalysed by diacylglycerol kinase (ATP): dagK (CPRO_00120).
ADP <=> ATP. ATP + NDP <=> ADP + Nucleoside triphosphate (R00331, EC 2.7.4.6). Catalysed by nucleoside-diphosphate kinase: ndkA (CPRO_16870).
L-Glutamate 5-semialdehyde <=> L-Glutamyl 5-phosphate. L-Glutamate 5-semialdehyde + Orthophosphate + NADP+ <=> L-Glutamyl 5-phosphate + NADPH + H+ (R03313, EC 1.2.1.41). Catalysed by glutamate-5-semialdehyde dehydrogenase: proA (CPRO_25530).
N-Acetyl-L-glutamate 5-semialdehyde <=> N-Acetyl-L-glutamate 5-phosphate. N-Acetyl-L-glutamate 5-semialdehyde + Orthophosphate + NADP+ <=> N-Acetyl-L-glutamate 5-phosphate + NADPH + H+ (R03443, EC 1.2.1.38). Catalysed by N-acetyl-gamma-glutamyl-phosphate reductase: argC (CPRO_00340).
S-Adenosylmethioninamine + Putrescine <=> Spermidine. S-Adenosylmethioninamine + Putrescine <=> 5'-Methylthioadenosine + Spermidine (R01920, EC 2.5.1.16). Catalysed by spermidine synthase: speE (CPRO_20230).
sn-Glycerol 3-phosphate <=> Glycerone phosphate. sn-Glycerol 3-phosphate + NAD+ <=> Glycerone phosphate + NADH + H+ (R00842, EC 1.1.1.94). Catalysed by glycerol-3-phosphate dehydrogenase (NAD(P)+): gpsA (CPRO_26520).
sn-Glycerol 3-phosphate <=> Glycerone phosphate. sn-Glycerol 3-phosphate + NADP+ <=> Glycerone phosphate + NADPH + H+ (R00844, EC 1.1.1.94). Catalysed by glycerol-3-phosphate dehydrogenase (NAD(P)+): gpsA.
sn-Glycerol 3-phosphate <=> 1-Acyl-sn-glycerol 3-phosphate. Acyl phosphate + sn-Glycerol 3-phosphate <=> 1-Acyl-sn-glycerol 3-phosphate + Orthophosphate (R12241, EC 2.3.1.275). Catalysed by acyl phosphate:glycerol-3-phosphate acyltransferase: plsY (CPRO_26530).
D-Ribulose 5-phosphate <=> D-Xylulose 5-phosphate (R01529, EC 5.1.3.1). Catalysed by ribulose-phosphate 3-epimerase: rpe (CPRO_22800).
D-Fructose 6-phosphate <=> D-Fructose 1,6-bisphosphate. ATP + D-Fructose 6-phosphate <=> ADP + D-Fructose 1,6-bisphosphate (R00756, EC 2.7.1.11). Catalysed by 6-phosphofructokinase 1: pfkA_1 (CPRO_09910), pfkA_2 (CPRO_23860); ATP-dependent phosphofructokinase / diphosphate-dependent phosphofructokinase: pfp (CPRO_13500).
D-Fructose 1,6-bisphosphate <=> Glycerone phosphate + D-Glyceraldehyde 3-phosphate (R01068, EC 4.1.2.13). Catalysed by fructose-bisphosphate aldolase, class II: fba_1 (CPRO_06020), fba_2 (CPRO_09900).
D-Glyceraldehyde 3-phosphate <=> Glycerone phosphate (R01015, EC 5.3.1.1). Catalysed by triosephosphate isomerase (TIM): tpiA (CPRO_25030).
D-Glyceraldehyde 3-phosphate <=> 3-Phospho-D-glyceroyl phosphate. D-Glyceraldehyde 3-phosphate + Orthophosphate + NAD+ <=> 3-Phospho-D-glyceroyl phosphate + NADH + H+ (R01061, EC 1.2.1.12). Catalysed by glyceraldehyde 3-phosphate dehydrogenase (phosphorylating): gapA_1 (CPRO_21380), gapA_2 (CPRO_21390).
D-Glyceraldehyde 3-phosphate + D-Fructose 6-phosphate <=> D-Erythrose 4-phosphate + D-Xylulose 5-phosphate. D-Fructose 6-phosphate + D-Glyceraldehyde 3-phosphate <=> D-Erythrose 4-phosphate + D-Xylulose 5-phosphate (R01067, EC 2.2.1.1). Catalysed by transketolase: tkt (CPRO_05320).
D-Glyceraldehyde 3-phosphate + Sedoheptulose 7-phosphate <=> D-Xylulose 5-phosphate + D-Ribose 5-phosphate. Sedoheptulose 7-phosphate + D-Glyceraldehyde 3-phosphate <=> D-Ribose 5-phosphate + D-Xylulose 5-phosphate (R01641, EC 2.2.1.1). Catalysed by transketolase: tkt.
D-Ribose 5-phosphate <=> 5-Phospho-alpha-D-ribose 1-diphosphate. ATP + D-Ribose 5-phosphate <=> AMP + 5-Phospho-alpha-D-ribose 1-diphosphate (R01049, EC 2.7.6.1). Catalysed by ribose-phosphate pyrophosphokinase: prs_1 (CPRO_26820).
D-Ribose 5-phosphate <=> D-Ribulose 5-phosphate (R01056, EC 5.3.1.6). Catalysed by ribose 5-phosphate isomerase B: ywlF (CPRO_27080).
D-Glyceraldehyde 3-phosphate + Sedoheptulose 7-phosphate <=> D-Erythrose 4-phosphate + D-Fructose 6-phosphate. Sedoheptulose 7-phosphate + D-Glyceraldehyde 3-phosphate <=> D-Erythrose 4-phosphate + D-Fructose 6-phosphate (R08575, EC 2.2.1.2). Catalysed by transaldolase: tal (CPRO_05310).
D-Fructose 6-phosphate <=> D-Fructose 1,6-bisphosphate. D-Fructose 1,6-bisphosphate + H2O <=> D-Fructose 6-phosphate + Orthophosphate (R00762, EC 3.1.3.11). Catalysed by fructose-1,6-bisphosphatase III: fbp (CPRO_22700).
D-Fructose 6-phosphate <=> D-Fructose 1,6-bisphosphate. Diphosphate + D-Fructose 6-phosphate <=> Orthophosphate + D-Fructose 1,6-bisphosphate (R00764, EC 2.7.1.90). Catalysed by ATP-dependent phosphofructokinase / diphosphate-dependent phosphofructokinase: pfp.
L-2-Aminoadipate <=> 2-Oxoadipate. L-2-Aminoadipate + 2-Oxoglutarate <=> 2-Oxoadipate + L-Glutamate (R01939, EC 2.6.1.39). Catalysed by 2-aminoadipate transaminase: lysN_3, lysN_4.
2-Oxoadipate <=> Glutaryl-CoA. 2-Oxoadipate + CoA + NAD+ <=> Glutaryl-CoA + CO2 + NADH + H+ (R01933, EC 1.2.1.-). Catalysed by dihydrolipoyl dehydrogenase: lpd_1, pdhD_1, lpd_2, pdhD_2.
Indole <=> L-Tryptophan. L-Serine + Indole <=> L-Tryptophan + H2O (R00674, EC 4.2.1.20). Catalysed by tryptophan synthase alpha chain: trpA; tryptophan synthase beta chain: trpB_2; tryptophan synthase beta chain: trpB_1.
S-Adenosyl-L-methionine <=> S-Adenosylmethioninamine. S-Adenosyl-L-methionine + H+ <=> S-Adenosylmethioninamine + CO2 (R00178, EC 4.1.1.50). Catalysed by S-adenosylmethionine decarboxylase: speD (CPRO_20250).
L-Arginine <=> Agmatine. L-Arginine <=> Agmatine + CO2 (R00566, EC 4.1.1.19). Catalysed by arginine decarboxylase: speA_1 (CPRO_20240).
Agmatine <=> Putrescine. Agmatine + H2O <=> Putrescine + Urea (R01157, EC 3.5.3.11). Catalysed by agmatinase: speB (CPRO_20220).
Agmatine <=> N1-[(S)-3-amino-3-carboxypropyl]agmatine. N1-[(S)-3-amino-3-carboxypropyl]agmatine + NADP+ + H2O <=> Agmatine + L-Aspartate 4-semialdehyde + NADPH + H+ (R13291, EC 1.5.1.55). Catalysed by carboxyaminopropylagmatine dehydrogenase: CPRO_20210.
N1-[(S)-3-amino-3-carboxypropyl]agmatine <=> N1-(3-Aminopropyl)agmatine. N1-[(S)-3-amino-3-carboxypropyl]agmatine <=> N1-(3-Aminopropyl)agmatine + CO2 (R13284, EC 4.1.1.127). Catalysed by carboxyaminopropylagmatine decarboxylase: nspC (CPRO_20200).
Prephenate <=> 3-(4-Hydroxyphenyl)pyruvate. Prephenate + NAD+ <=> 3-(4-Hydroxyphenyl)pyruvate + CO2 + NADH + H+ (R01728, EC 1.3.1.12). Catalysed by prephenate dehydrogenase: CPRO_11820.
Isocitrate <=> 2-Oxoglutarate. Isocitrate + NAD+ <=> 2-Oxoglutarate + CO2 + NADH + H+ (R00709, EC 1.1.1.41). Catalysed by isocitrate dehydrogenase (NAD+): icd (CPRO_08860).
(S)-Malate <=> Fumarate. (S)-Malate <=> Fumarate + H2O (R01082, EC 4.2.1.2). Catalysed by fumarate hydratase, class II: fumC (CPRO_11740).
D-Glucose 1-phosphate <=> alpha-D-Glucose 6-phosphate (R00959, EC 5.4.2.2). Catalysed by phosphoglucomutase: pgcA (CPRO_01990).
alpha-D-Glucose 6-phosphate <=> beta-D-Glucose 6-phosphate (R02739, EC 5.3.1.9). Catalysed by glucose-6-phosphate isomerase: pgi (CPRO_27570).
alpha-D-Glucose 6-phosphate <=> beta-D-Fructose 6-phosphate (R02740, EC 5.3.1.9). Catalysed by glucose-6-phosphate isomerase: pgi.
alpha-D-Glucose 6-phosphate <=> D-Fructose 6-phosphate (R13199, EC 5.3.1.9). Catalysed by glucose-6-phosphate isomerase: pgi.
D-Glucose 1-phosphate <=> D-Glucose 6-phosphate (R08639, EC 5.4.2.2). Catalysed by phosphoglucomutase: pgcA.
D-Glucose 6-phosphate <=> D-Glucose. ATP + D-Glucose <=> ADP + D-Glucose 6-phosphate (R00299, EC 2.7.1.2). Catalysed by glucokinase: glcK_1 (CPRO_06860), glcK_2 (CPRO_09890).
D-Glucose 6-phosphate <=> D-Fructose 6-phosphate (R00771, EC 5.3.1.9). Catalysed by glucose-6-phosphate isomerase: pgi.
Starch <=> D-Glucose 1-phosphate. Starch + Orthophosphate <=> Amylose + D-Glucose 1-phosphate (R02111, EC 2.4.1.1). Catalysed by glycogen phosphorylase: glgP (CPRO_28860); 4-alpha-glucanotransferase: malQ (CPRO_02100).
L-Homoserine <=> O-Succinyl-L-homoserine. Succinyl-CoA + L-Homoserine <=> CoA + O-Succinyl-L-homoserine (R01777, EC 2.3.1.46). Catalysed by homoserine O-succinyltransferase/O-acetyltransferase: metA (CPRO_15200).
L-Threonine <=> Glycine. L-Threonine <=> Glycine + Acetaldehyde (R00751, EC 4.1.2.48). Catalysed by threonine aldolase: ltaE (CPRO_28100).
L-Threonine <=> 2-Oxobutanoate. L-Threonine <=> 2-Oxobutanoate + Ammonia (R00996, EC 4.3.1.19). Catalysed by threonine dehydratase: tdcB.
Penicillin <=> 6-Aminopenicillanate. Penicillin + H2O <=> Carboxylate + 6-Aminopenicillanate (R02170, EC 3.5.1.11). Catalysed by penicillin V amidase: CPRO_20980.
Aminofructose 6-phosphate <=> Iminoerythrose 4-phosphate. Aminofructose 6-phosphate + D-Ribose 5-phosphate <=> Iminoerythrose 4-phosphate + Sedoheptulose 7-phosphate (R06590, EC 2.2.1.1). Catalysed by transketolase: tkt.
AMP <=> ADP. ATP + AMP <=> 2 ADP (R00127, EC 2.7.4.3). Catalysed by adenylate kinase: adk (CPRO_05590).
IMP <=> 1-(5'-Phosphoribosyl)-5-formamido-4-imidazolecarboxamide. IMP + H2O <=> 1-(5'-Phosphoribosyl)-5-formamido-4-imidazolecarboxamide (R01127, EC 3.5.4.10). Catalysed by phosphoribosylaminoimidazolecarboxamide formyltransferase / IMP cyclohydrolase: purH (CPRO_23480); IMP cyclohydrolase: CPRO_23500.
IMP <=> Xanthosine 5'-phosphate. IMP + NAD+ + H2O <=> Xanthosine 5'-phosphate + NADH + H+ (R01130, EC 1.1.1.205). Catalysed by IMP dehydrogenase: guaB (CPRO_00470).
Xanthosine 5'-phosphate <=> Xanthine. Xanthosine 5'-phosphate + Diphosphate <=> Xanthine + 5-Phospho-alpha-D-ribose 1-diphosphate (R02142, EC 2.4.2.22, 2.4.2.8). Catalysed by hypoxanthine phosphoribosyltransferase: hpt (CPRO_27510); xanthine phosphoribosyltransferase: xpt (CPRO_02570).
Xanthosine 5'-phosphate <=> Xanthosine. Xanthosine 5'-phosphate + H2O <=> Xanthosine + Orthophosphate (R02719, EC 3.1.3.5). Catalysed by 5'-nucleotidase: CPRO_07990; 5'-nucleotidase: nagD (CPRO_12460); 5'-nucleotidase / UDP-sugar diphosphatase: yfkN (CPRO_08000).
Xanthosine <=> Xanthine. Xanthosine + Orthophosphate <=> Xanthine + alpha-D-Ribose 1-phosphate (R02297, EC 2.4.2.1). Catalysed by purine-nucleoside phosphorylase: deoD (CPRO_01690).
L-Asparagine <=> L-Aspartate. ATP + L-Aspartate + Ammonia <=> AMP + Diphosphate + L-Asparagine (R00483, EC 6.3.1.1). Catalysed by aspartate--ammonia ligase: asnA (CPRO_07310).
L-Asparagine <=> L-Aspartate. ATP + L-Aspartate + L-Glutamine + H2O <=> AMP + Diphosphate + L-Asparagine + L-Glutamate (R00578, EC 6.3.5.4). Catalysed by asparagine synthase (glutamine-hydrolysing): asnB_1 (CPRO_02110), asnB_2 (CPRO_09230), asnO (CPRO_10620).
(S)-Lactate <=> Pyruvate. (S)-Lactate + NAD+ <=> Pyruvate + NADH + H+ (R00703, EC 1.1.1.27). Catalysed by L-lactate dehydrogenase: ldhB (CPRO_00680).
Ethanol <=> Acetaldehyde. Ethanol + NAD+ <=> Acetaldehyde + NADH + H+ (R00754, EC 1.1.1.1). Catalysed by alcohol dehydrogenase: mdh (CPRO_02140); acetaldehyde dehydrogenase / alcohol dehydrogenase: adhE (CPRO_10650).
5-Phosphoribosylamine <=> 5-Phospho-alpha-D-ribose 1-diphosphate. 5-Phosphoribosylamine + Diphosphate + L-Glutamate <=> L-Glutamine + 5-Phospho-alpha-D-ribose 1-diphosphate + H2O (R01072, EC 2.4.2.14). Catalysed by amidophosphoribosyltransferase: purF (CPRO_23530).
Butanoyl-CoA <=> Crotonoyl-CoA. Butanoyl-CoA + FAD <=> FADH2 + Crotonoyl-CoA (R01175, EC 1.3.8.1). Catalysed by butyryl-CoA dehydrogenase: acdA_1 (CPRO_04760), acdA_2 (CPRO_28180).
beta-D-Glucose <=> beta-D-Glucose 6-phosphate. ATP + beta-D-Glucose <=> ADP + beta-D-Glucose 6-phosphate (R01600, EC 2.7.1.2). Catalysed by glucokinase: glcK_1, glcK_2.
alpha-D-Glucose <=> alpha-D-Glucose 6-phosphate. ATP + alpha-D-Glucose <=> ADP + alpha-D-Glucose 6-phosphate (R01786, EC 2.7.1.2). Catalysed by glucokinase: glcK_1, glcK_2.
N-Acetylornithine <=> N-Acetyl-L-glutamate 5-semialdehyde. N-Acetylornithine + 2-Oxoglutarate <=> N-Acetyl-L-glutamate 5-semialdehyde + L-Glutamate (R02283, EC 2.6.1.11). Catalysed by acetylornithine/N-succinyldiaminopimelate aminotransferase: argD (CPRO_00310).
(S)-3-Hydroxybutanoyl-CoA <=> Crotonoyl-CoA. (S)-3-Hydroxybutanoyl-CoA <=> Crotonoyl-CoA + H2O (R03026, EC 4.2.1.150). Catalysed by short-chain-enoyl-CoA hydratase: echA8 (CPRO_16160).
(S)-2-Methylbutanoyl-CoA <=> 2-Methylbut-2-enoyl-CoA. (S)-2-Methylbutanoyl-CoA + Acceptor <=> 2-Methylbut-2-enoyl-CoA + Reduced acceptor (R03172, EC 1.3.8.1). Catalysed by butyryl-CoA dehydrogenase: acdA_1, acdA_2.
5-Phosphoribosylamine <=> 5'-Phosphoribosylglycinamide. ATP + 5-Phosphoribosylamine + Glycine <=> ADP + Orthophosphate + 5'-Phosphoribosylglycinamide (R04144, EC 6.3.4.13). Catalysed by phosphoribosylamine---glycine ligase: purD (CPRO_23470).
5'-Phosphoribosylglycinamide <=> 5'-Phosphoribosyl-N-formylglycinamide. 10-Formyltetrahydrofolate + 5'-Phosphoribosylglycinamide <=> Tetrahydrofolate + 5'-Phosphoribosyl-N-formylglycinamide (R04325, EC 2.1.2.2). Catalysed by phosphoribosylglycinamide formyltransferase 1: purN (CPRO_23510).
5'-Phosphoribosyl-N-formylglycinamide <=> 2-(Formamido)-N1-(5'-phosphoribosyl)acetamidine. ATP + 5'-Phosphoribosyl-N-formylglycinamide + L-Glutamine + H2O <=> ADP + Orthophosphate + 2-(Formamido)-N1-(5'-phosphoribosyl)acetamidine + L-Glutamate (R04463, EC 6.3.5.3). Catalysed by phosphoribosylformylglycinamidine synthase: purL (CPRO_23460).
2-(Formamido)-N1-(5'-phosphoribosyl)acetamidine <=> Aminoimidazole ribotide. ATP + 2-(Formamido)-N1-(5'-phosphoribosyl)acetamidine <=> ADP + Orthophosphate + Aminoimidazole ribotide (R04208, EC 6.3.3.1). Catalysed by phosphoribosylformylglycinamidine cyclo-ligase: purM (CPRO_23520).
5-Carboxyamino-1-(5-phospho-D-ribosyl)imidazole <=> 1-(5-Phospho-D-ribosyl)-5-amino-4-imidazolecarboxylate (R07405, EC 5.4.99.18). Catalysed by 5-(carboxyamino)imidazole ribonucleotide mutase: purE (CPRO_23550).
1-(5-Phospho-D-ribosyl)-5-amino-4-imidazolecarboxylate <=> 1-(5'-Phosphoribosyl)-5-amino-4-(N-succinocarboxamide)-imidazole. ATP + 1-(5-Phospho-D-ribosyl)-5-amino-4-imidazolecarboxylate + L-Aspartate <=> ADP + Orthophosphate + 1-(5'-Phosphoribosyl)-5-amino-4-(N-succinocarboxamide)-imidazole (R04591, EC 6.3.2.6). Catalysed by phosphoribosylaminoimidazole-succinocarboxamide synthase: purC (CPRO_23540).
1-(5'-Phosphoribosyl)-5-amino-4-(N-succinocarboxamide)-imidazole <=> 1-(5'-Phosphoribosyl)-5-amino-4-imidazolecarboxamide. 1-(5'-Phosphoribosyl)-5-amino-4-(N-succinocarboxamide)-imidazole <=> Fumarate + 1-(5'-Phosphoribosyl)-5-amino-4-imidazolecarboxamide (R04559, EC 4.3.2.2). Catalysed by adenylosuccinate lyase: purB (CPRO_23490).
1-(5'-Phosphoribosyl)-5-amino-4-imidazolecarboxamide <=> 1-(5'-Phosphoribosyl)-5-formamido-4-imidazolecarboxamide. 10-Formyltetrahydrofolate + 1-(5'-Phosphoribosyl)-5-amino-4-imidazolecarboxamide <=> Tetrahydrofolate + 1-(5'-Phosphoribosyl)-5-formamido-4-imidazolecarboxamide (R04560, EC 2.1.2.3). Catalysed by phosphoribosylaminoimidazolecarboxamide formyltransferase / IMP cyclohydrolase: purH.
Sucrose <=> D-Fructose. Sucrose + H2O <=> D-Fructose + D-Glucose (R00801, EC 3.2.1.20). Catalysed by alpha-glucosidase: tvaI (CPRO_13520).
Enzyme N6-(dihydrolipoyl)lysine + NAD+ <=> Enzyme N6-(lipoyl)lysine + NADH + H+ (R07618, EC 1.8.1.4). Catalysed by dihydrolipoyl dehydrogenase: lpd_1, pdhD_1, lpd_2, pdhD_2.

Other genes on the map
ppdK (CPRO_02870): pyruvate, phosphate dikinase [K01006; EC 2.7.9.1]
plsX (CPRO_23790): phosphate acyltransferase [K03621; EC 2.3.1.274]

Modules complete in this genome
Cysteine biosynthesis, serine => cysteine (M00021)
Tryptophan biosynthesis, chorismate => tryptophan (M00023)
Histidine biosynthesis, PRPP => histidine (M00026)
Threonine biosynthesis, aspartate => homoserine => threonine (M00018)
Leucine biosynthesis, 2-oxoisovalerate => 2-oxoisocaproate (M00432)
